ptrich_4.1 (samseaver/Biochem_Informed_Mechanistic_Gradient_Opt): aliphatic glucosinolate biosynthesis, side chain elongation cycle
Organism: an organism or community that the file does not name
5 reactions and 1 gene.
The model file names no subsystems; reactions are grouped by the subsystem or pathway that their identifiers have in BiGG, VMH, KEGG or MetaCyc, so a group may be only a fragment of its pathway.

1. RXNQT-4345, EC 2.6.1.-
   2-Oxo-6-methylthiohexanoic acid + Amino-Acids-20 ⇌ Dihomomethionine + 2-Oxo-carboxylates  (stroma)
   Genes: Potri.007G008000

2. RXNQT-4346, EC 2.6.1.-
   2-Oxo-7-methylthioheptanoic acid + Amino-Acids-20 ⇌ Trihomomethionine + 2-Oxo-carboxylates  (stroma)
   Genes: Potri.007G008000

3. RXNQT-4347, EC 2.6.1.-
   8-Methylthio-2-octanoic acid + Amino-Acids-20 ⇌ Tetrahomomethionine + 2-Oxo-carboxylates  (stroma)
   Genes: Potri.007G008000

4. RXNQT-4348, EC 2.6.1.-
   9-Methylthio-2-nonanoic acid + Amino-Acids-20 ⇌ Pentahomomethionine + 2-Oxo-carboxylates  (stroma)
   Genes: Potri.007G008000

5. RXNQT-4349, EC 2.6.1.-
   10-Methylthio-2-decanoic acid + Amino-Acids-20 ⇌ Hexahomomethionine + 2-Oxo-carboxylates  (stroma)
   Genes: Potri.007G008000